Fructose and mannose metabolism in Mus musculus
Subsystem of Astrocyte with PAP GSMM (SchroederLabWSU/ecMMU1868-TPS), a genome-scale metabolic model of Mus musculus. It holds 66 reactions and 31 genes.

- Adenosine Triphosphate + L-Fucose + 6.09803 prot_A0A1D5RMI1 => Adenosine Diphosphate + L-Fucose 1-Phosphate + Proton in the cytoplasm. Fucokinase (EC 2.7.1.52), encoded by Fcsk. MetaNetX MNXR143107.
- L-Fucose 1-Phosphate + Guanosine-5'-Triphosphate + Proton + 5.04336 prot_G5E8F4 => Guanosine-5'-Diphosphate-L-Fucose + Diphosphate in the cytoplasm. Fucose-1-phosphate guanylyltransferase (EC 2.7.7.30), encoded by Fpgt. Rhea 13549, 13550; KEGG R01951; MetaNetX MNXR139952.
- Guanosine-5'-Diphosphate-L-Fucose + Diphosphate + 5.04336 prot_G5E8F4 => L-Fucose 1-Phosphate + Guanosine-5'-Triphosphate + Proton in the cytoplasm. Fucose-1-phosphate guanylyltransferase (reversible) (EC 2.7.7.30), encoded by Fpgt. Rhea 13549, 13550; KEGG R01951; MetaNetX MNXR139952.
- L-Fucose 1-Phosphate + Guanosine-5'-Triphosphate + Proton + 160720 prot_Q5GIG6 => Guanosine-5'-Diphosphate-L-Fucose + Diphosphate in the cytoplasm. Fucose-1-phosphate guanylyltransferase (EC 2.7.7.30), encoded by Tnni3k. Rhea 13549, 13550; KEGG R01951; MetaNetX MNXR139952.
- Guanosine-5'-Diphosphate-L-Fucose + Diphosphate + 160720 prot_Q5GIG6 => L-Fucose 1-Phosphate + Guanosine-5'-Triphosphate + Proton in the cytoplasm. Fucose-1-phosphate guanylyltransferase (reversible) (EC 2.7.7.30), encoded by Tnni3k. Rhea 13549, 13550; KEGG R01951; MetaNetX MNXR139952.
- Guanosine-5'-Triphosphate + Proton + D-Mannose 1-Phosphate + 698.425 prot_A0A087WPV7 => Guanosine-Diphosphate-Alpha-D-Mannose + Diphosphate in the cytoplasm. Mannose 1 phosphate guanylyltransferase (EC 2.7.7.13), encoded by Gmppa. Rhea 15229, 15230; KEGG R00885; MetaNetX MNXR101375.
- Guanosine-Diphosphate-Alpha-D-Mannose + 0.156355 prot_J3QMC6 => Guanosine-5'-Diphosphate-4-Dehydro-6-Deoxy-Alpha-D-Mannose + Water in the cytoplasm. GDP-D-mannose dehydratase (EC 4.2.1.47), encoded by Gmds. Rhea 23820, 23821; KEGG R00888; MetaNetX MNXR100377.
- Guanosine-5'-Diphosphate-4-Dehydro-6-Deoxy-Alpha-D-Mannose + Proton + Nicotinamide Adenine Dinucleotide Phosphate - Reduced + 13.2881 prot_P23591 => Guanosine-5'-Diphosphate-L-Fucose + Nicotinamide Adenine Dinucleotide Phosphate in the cytoplasm. GDP-L-fucose synthase (EC 1.1.1.271), encoded by Gfus. Rhea 18885, 18886; KEGG R05692; MetaNetX MNXR100108.
- Guanosine-5'-Triphosphate + Proton + D-Mannose 1-Phosphate + 0.0566006 prot_Q8BTZ7 => Guanosine-Diphosphate-Alpha-D-Mannose + Diphosphate in the cytoplasm. Mannose 1 phosphate guanylyltransferase (EC 2.7.7.13), encoded by Gmppb. Rhea 15229, 15230; KEGG R00885; MetaNetX MNXR101375.
- Adenosine Triphosphate + D-Mannose + 18.1358 prot_B4YB29 => Adenosine Diphosphate + Proton + D-Mannose 6-Phosphate in the cytoplasm. Hexokinase (D-mannose:ATP) (EC 2.7.1.1, 2.7.1.7), encoded by Hk1. Rhea 11028, 11029; KEGG R01326; MetaNetX MNXR95795.
- D-Mannose 6-Phosphate + 0.000158445 prot_F6Q3K8 => D-Fructose 6-Phosphate in the cytoplasm. Mannose-6-phosphate isomerase (EC 5.3.1.8), encoded by Mpi. KEGG R01819; MetaNetX MNXR101382.
- D-Fructose 6-Phosphate + 0.0264638 prot_F6Q3K8 => D-Mannose 6-Phosphate in the cytoplasm. Mannose-6-phosphate isomerase (reversible) (EC 5.3.1.8), encoded by Mpi. KEGG R01819; MetaNetX MNXR101382.
- D-Mannose 6-Phosphate + 1.60934 prot_A0A2R8W6J8 => D-Mannose 1-Phosphate in the cytoplasm. Phosphomannomutase (reversible) (EC 5.4.2.8), encoded by Pmm1. Rhea 11140, 11141; KEGG R01818; MetaNetX MNXR101729.
- Guanosine-5'-Diphosphate + Proton + D-Mannose 1-Phosphate + 550.523 prot_A0A087WPV7 => Guanosine-Diphosphate-Alpha-D-Mannose + Orthophosphate in the cytoplasm. Mannose-1-phosphate guanylyltransferase (GDP) (EC 2.7.7.22), encoded by Gmppa. Rhea 12905, 12906; KEGG R00883; MetaNetX MNXR101376.
- Guanosine-5'-Diphosphate + Proton + D-Mannose 1-Phosphate + 0.0566006 prot_Q8BTZ7 => Guanosine-Diphosphate-Alpha-D-Mannose + Orthophosphate in the cytoplasm. Mannose-1-phosphate guanylyltransferase (GDP) (EC 2.7.7.22), encoded by Gmppb. Rhea 12905, 12906; KEGG R00883; MetaNetX MNXR101376.
- D-Mannose 1-Phosphate + 1.60934 prot_A0A2R8W6J8 => D-Mannose 6-Phosphate in the cytoplasm. Phosphomannomutase (EC 5.4.2.8), encoded by Pmm1. Rhea 11140, 11141; KEGG R01818; MetaNetX MNXR101729.
- D-Mannose 6-Phosphate + 2.18363 prot_A2CEK3 => D-Mannose 1-Phosphate in the cytoplasm. Phosphomannomutase (reversible) (EC 5.4.2.8), encoded by Pgm2. Rhea 11140, 11141; KEGG R01818; MetaNetX MNXR101729.
- D-Mannose 1-Phosphate + 1.92241 prot_A2CEK3 => D-Mannose 6-Phosphate in the cytoplasm. Phosphomannomutase (EC 5.4.2.8), encoded by Pgm2. Rhea 11140, 11141; KEGG R01818; MetaNetX MNXR101729.
- D-Mannose 6-Phosphate + 1.74602 prot_Q545N8 => D-Mannose 1-Phosphate in the cytoplasm. Phosphomannomutase (reversible) (EC 5.4.2.8), encoded by Pmm2. Rhea 11140, 11141; KEGG R01818; MetaNetX MNXR101729.
- D-Mannose 1-Phosphate + 1.74602 prot_Q545N8 => D-Mannose 6-Phosphate in the cytoplasm. Phosphomannomutase (EC 5.4.2.8), encoded by Pmm2. Rhea 11140, 11141; KEGG R01818; MetaNetX MNXR101729.
- Adenosine Triphosphate + D-Fructose 6-Phosphate + 0.114843 prot_Q8BX50 => Adenosine Diphosphate + Beta-D-Fructofuranose 2,6-Bisphosphate + Proton in the cytoplasm. 6 phosphofructo 2 kinase (EC 2.7.1.105), encoded by Pfkfb4. Rhea 15653, 15654; KEGG R02732; MetaNetX MNXR102508.
- Beta-D-Fructofuranose 2,6-Bisphosphate + Water + 0.223131 prot_P35846 => D-Fructose 6-Phosphate + Orthophosphate in the cytoplasm. Fructose 2 6 bisphosphate 2 phosphatase (EC 3.1.3.46), encoded by Fbp1. Rhea 17289, 17290; KEGG R02731; MetaNetX MNXR99466.
- Adenosine Triphosphate + D-Fructose 6-Phosphate + 7.2313 prot_A2AFM8 => Adenosine Diphosphate + Beta-D-Fructofuranose 2,6-Bisphosphate + Proton in the cytoplasm. 6 phosphofructo 2 kinase (EC 2.7.1.105), encoded by Pfkfb1. Rhea 15653, 15654; KEGG R02732; MetaNetX MNXR102508.
- Beta-D-Fructofuranose 2,6-Bisphosphate + Water + 13.6167 prot_Q8BX50 => D-Fructose 6-Phosphate + Orthophosphate in the cytoplasm. Fructose 2 6 bisphosphate 2 phosphatase (EC 3.1.3.46), encoded by Pfkfb4. Rhea 17289, 17290; KEGG R02731; MetaNetX MNXR99466.
- Adenosine Triphosphate + D-Fructose 6-Phosphate + 0.063695 prot_Q3UU45 => Adenosine Diphosphate + Beta-D-Fructofuranose 2,6-Bisphosphate + Proton in the cytoplasm. 6 phosphofructo 2 kinase (EC 2.7.1.105), encoded by Pfkfb3. Rhea 15653, 15654; KEGG R02732; MetaNetX MNXR102508.
- Beta-D-Fructofuranose 2,6-Bisphosphate + Water + 7.19482 prot_A2AFM8 => D-Fructose 6-Phosphate + Orthophosphate in the cytoplasm. Fructose 2 6 bisphosphate 2 phosphatase (EC 3.1.3.46), encoded by Pfkfb1. Rhea 17289, 17290; KEGG R02731; MetaNetX MNXR99466.
- Adenosine Triphosphate + D-Fructose 6-Phosphate + 0.322594 prot_A0A087WRG0 => Adenosine Diphosphate + Beta-D-Fructofuranose 2,6-Bisphosphate + Proton in the cytoplasm. 6 phosphofructo 2 kinase (EC 2.7.1.105), encoded by Pfkfb2. Rhea 15653, 15654; KEGG R02732; MetaNetX MNXR102508.
- Beta-D-Fructofuranose 2,6-Bisphosphate + Water + 7.5522 prot_Q3UU45 => D-Fructose 6-Phosphate + Orthophosphate in the cytoplasm. Fructose 2 6 bisphosphate 2 phosphatase (EC 3.1.3.46), encoded by Pfkfb3. Rhea 17289, 17290; KEGG R02731; MetaNetX MNXR99466.
- D-Fructose 6-Phosphate + 1.58074 prot_P12382 + Uridine-5'-TrIphosphate => D-Fructose 1,6-Bisphosphate + Proton + Uridine Diphosphate in the cytoplasm. UTP:D-fructose-6-phosphate 1-phosphotransferase EC:2.7.1.11, encoded by Pfkl. MetaNetX MNXR105312.
- Beta-D-Fructofuranose 2,6-Bisphosphate + Water + 38.2494 prot_A0A087WRG0 => D-Fructose 6-Phosphate + Orthophosphate in the cytoplasm. Fructose 2 6 bisphosphate 2 phosphatase (EC 3.1.3.46), encoded by Pfkfb2. Rhea 17289, 17290; KEGG R02731; MetaNetX MNXR99466.
- Beta-D-Fructofuranose 2,6-Bisphosphate + Water + 0.82203 prot_Q05685 => D-Fructose 6-Phosphate + Orthophosphate in the cytoplasm. Fructose 2 6 bisphosphate 2 phosphatase (EC 3.1.3.46), encoded by Fbp2. Rhea 17289, 17290; KEGG R02731; MetaNetX MNXR99466.
- Adenosine Triphosphate + D-Mannose + 0.00271084 prot_Q6LE83 => Adenosine Diphosphate + Proton + D-Mannose 6-Phosphate in the cytoplasm. Hexokinase (D-mannose:ATP) (EC 2.7.1.1, 2.7.1.7), encoded by Gck. Rhea 11028, 11029; KEGG R01326; MetaNetX MNXR95795.
- Adenosine Triphosphate + D-Mannose + 0.00170162 prot_E9Q9M6 => Adenosine Diphosphate + Proton + D-Mannose 6-Phosphate in the cytoplasm. Hexokinase (D-mannose:ATP) (EC 2.7.1.1, 2.7.1.7), encoded by Hk2. Rhea 11028, 11029; KEGG R01326; MetaNetX MNXR95795.
- Adenosine Triphosphate + D-Mannose + 0.0120294 prot_D3Z2E4 => Adenosine Diphosphate + Proton + D-Mannose 6-Phosphate in the cytoplasm. Hexokinase (D-mannose:ATP) (EC 2.7.1.1, 2.7.1.7), encoded by Hk3. Rhea 11028, 11029; KEGG R01326; MetaNetX MNXR95795.
- Adenosine Triphosphate + D-Mannose + 2.34754 prot_Q91W97 => Adenosine Diphosphate + Proton + D-Mannose 6-Phosphate in the cytoplasm. Hexokinase (D-mannose:ATP) (EC 2.7.1.1, 2.7.1.7), encoded by Hkdc1. Rhea 11028, 11029; KEGG R01326; MetaNetX MNXR95795.
- Iinosine-5'-Triphosphate + D-Mannose + 18.1358 prot_B4YB29 => Proton + Inosine-5'-Diphosphate + D-Mannose 6-Phosphate in the cytoplasm. Glycolysis / Glyconeogenesis EC:2.7.1.1, encoded by Hk1. KEGG R01327; MetaNetX MNXR105328.
- Iinosine-5'-Triphosphate + D-Mannose + 0.00170162 prot_E9Q9M6 => Proton + Inosine-5'-Diphosphate + D-Mannose 6-Phosphate in the cytoplasm. Glycolysis / Glyconeogenesis EC:2.7.1.1, encoded by Hk2. KEGG R01327; MetaNetX MNXR105328.
- Iinosine-5'-Triphosphate + D-Mannose + 0.0120294 prot_D3Z2E4 => Proton + Inosine-5'-Diphosphate + D-Mannose 6-Phosphate in the cytoplasm. Glycolysis / Glyconeogenesis EC:2.7.1.1, encoded by Hk3. KEGG R01327; MetaNetX MNXR105328.
- Deoxyadenosine Triphosphate + D-Mannose + 18.1358 prot_B4YB29 => Deoxyadenosine Diphosphate + Proton + D-Mannose 6-Phosphate in the cytoplasm. Glycolysis / Glyconeogenesis EC:2.7.1.1, encoded by Hk1. KEGG R01330; MetaNetX MNXR105329.
- Deoxyadenosine Triphosphate + D-Mannose + 0.00170162 prot_E9Q9M6 => Deoxyadenosine Diphosphate + Proton + D-Mannose 6-Phosphate in the cytoplasm. Glycolysis / Glyconeogenesis EC:2.7.1.1, encoded by Hk2. KEGG R01330; MetaNetX MNXR105329.
- Deoxyadenosine Triphosphate + D-Mannose + 0.0114455 prot_D3Z2E4 => Deoxyadenosine Diphosphate + Proton + D-Mannose 6-Phosphate in the cytoplasm. Glycolysis / Glyconeogenesis EC:2.7.1.1, encoded by Hk3. KEGG R01330; MetaNetX MNXR105329.
- D-Fructose 1-Phosphate + 2.0614 prot_A6ZI44 => Dihydroxyacetone Phosphate + D-Glyceraldehyde in the cytoplasm. D Fructose 1 phosphate D glyceraldehyde 3 phosphate lyase (EC 4.1.2.13), encoded by Aldoa. Rhea 30851, 30852; KEGG R02568; MetaNetX MNXR99460.
- Dihydroxyacetone Phosphate + D-Glyceraldehyde + 6266.67 prot_A6ZI44 => D-Fructose 1-Phosphate in the cytoplasm. D Fructose 1 phosphate D glyceraldehyde 3 phosphate lyase (reversible) (EC 4.1.2.13), encoded by Aldoa. Rhea 30851, 30852; KEGG R02568; MetaNetX MNXR99460.
- D-Fructose 1-Phosphate + 1.8056 prot_Q3TJ66 => Dihydroxyacetone Phosphate + D-Glyceraldehyde in the cytoplasm. D Fructose 1 phosphate D glyceraldehyde 3 phosphate lyase (EC 4.1.2.13), encoded by Aldob. Rhea 30851, 30852; KEGG R02568; MetaNetX MNXR99460.
- Dihydroxyacetone Phosphate + D-Glyceraldehyde + 5489.03 prot_Q3TJ66 => D-Fructose 1-Phosphate in the cytoplasm. D Fructose 1 phosphate D glyceraldehyde 3 phosphate lyase (reversible) (EC 4.1.2.13), encoded by Aldob. Rhea 30851, 30852; KEGG R02568; MetaNetX MNXR99460.
- D-Fructose 1-Phosphate + 1.79984 prot_P05063 => Dihydroxyacetone Phosphate + D-Glyceraldehyde in the cytoplasm. D Fructose 1 phosphate D glyceraldehyde 3 phosphate lyase (EC 4.1.2.13), encoded by Aldoc. Rhea 30851, 30852; KEGG R02568; MetaNetX MNXR99460.
- Dihydroxyacetone Phosphate + D-Glyceraldehyde + 5471.53 prot_P05063 => D-Fructose 1-Phosphate in the cytoplasm. D Fructose 1 phosphate D glyceraldehyde 3 phosphate lyase (reversible) (EC 4.1.2.13), encoded by Aldoc. Rhea 30851, 30852; KEGG R02568; MetaNetX MNXR99460.
- Adenosine Triphosphate + D-Glyceraldehyde + 0.915963 prot_standard => Adenosine Diphosphate + Glyceraldehyde 3-Phosphate + Proton in the cytoplasm. Triokinase (EC 2.7.1.28), no gene assigned. Rhea 13941, 13942; KEGG R01059; MetaNetX MNXR104940.
- Adenosine Triphosphate + D-Fructose + 0.00271084 prot_Q6LE83 => Adenosine Diphosphate + D-Fructose 6-Phosphate + Proton in the cytoplasm. Hexokinase (D-fructose:ATP) (EC 2.7.1.1, 2.7.1.4), encoded by Gck. KEGG R00867; MetaNetX MNXR100614.
- Adenosine Triphosphate + D-Fructose + 35.5864 prot_B4YB29 => Adenosine Diphosphate + D-Fructose 6-Phosphate + Proton in the cytoplasm. Hexokinase (D-fructose:ATP) (EC 2.7.1.1, 2.7.1.4), encoded by Hk1. KEGG R00867; MetaNetX MNXR100614.
- Adenosine Triphosphate + D-Fructose + 0.00508517 prot_D3Z2E4 => Adenosine Diphosphate + D-Fructose 6-Phosphate + Proton in the cytoplasm. Hexokinase (D-fructose:ATP) (EC 2.7.1.1, 2.7.1.4), encoded by Hk3. KEGG R00867; MetaNetX MNXR100614.
- Adenosine Triphosphate + D-Fructose + 0.000696546 prot_E9Q9M6 => Adenosine Diphosphate + D-Fructose 6-Phosphate + Proton in the cytoplasm. Hexokinase (D-fructose:ATP) (EC 2.7.1.1, 2.7.1.4), encoded by Hk2. KEGG R00867; MetaNetX MNXR100614.
- Adenosine Triphosphate + D-Fructose + 7.69791 prot_Q91W97 => Adenosine Diphosphate + D-Fructose 6-Phosphate + Proton in the cytoplasm. Hexokinase (D-fructose:ATP) (EC 2.7.1.1, 2.7.1.4), encoded by Hkdc1. KEGG R00867; MetaNetX MNXR100614.
- Adenosine Triphosphate + D-Fructose + 1.31337 prot_Q9CPP1 => Adenosine Diphosphate + D-Fructose 1-Phosphate + Proton in the cytoplasm. Ketohexokinase (EC 2.7.1.3), encoded by Khk. Rhea 18145, 18146; KEGG R00866; MetaNetX MNXR100936.
- Nicotinamide Adenine Dinucleotide + 0.915963 prot_standard + D-Sorbitol => D-Glucose + Proton + Nicotinamide Adenine Dinucleotide - Reduced in the cytoplasm. Aldehyde Reductase (EC 1.1.1.21), no gene assigned. MetaNetX MNXR103511.
- D-Glucose + Proton + Nicotinamide Adenine Dinucleotide - Reduced + 0.915963 prot_standard => Nicotinamide Adenine Dinucleotide + D-Sorbitol in the cytoplasm. Aldehyde Reductase (reversible) (EC 1.1.1.21), no gene assigned. MetaNetX MNXR103511.
- Nicotinamide Adenine Dinucleotide + 0.0209975 prot_Q64442 + D-Sorbitol => D-Fructose + Proton + Nicotinamide Adenine Dinucleotide - Reduced in the cytoplasm. D sorbitol dehydrogenase  D fructose producing (EC 1.1.1.14, 1.1.1.15), encoded by Sord. Rhea 33031, 33032; KEGG R00875; MetaNetX MNXR104283.
- D-Fructose + Iinosine-5'-Triphosphate + 35.5864 prot_B4YB29 => D-Fructose 6-Phosphate + Proton + Inosine-5'-Diphosphate in the cytoplasm. Glycolysis / Glyconeogenesis EC:2.7.1.1, encoded by Hk1. MetaNetX MNXR105326.
- D-Fructose + Iinosine-5'-Triphosphate + 0.000696546 prot_E9Q9M6 => D-Fructose 6-Phosphate + Proton + Inosine-5'-Diphosphate in the cytoplasm. Glycolysis / Glyconeogenesis EC:2.7.1.1, encoded by Hk2. MetaNetX MNXR105326.
- D-Fructose + Iinosine-5'-Triphosphate + 0.00508517 prot_D3Z2E4 => D-Fructose 6-Phosphate + Proton + Inosine-5'-Diphosphate in the cytoplasm. Glycolysis / Glyconeogenesis EC:2.7.1.1, encoded by Hk3. MetaNetX MNXR105326.
- Deoxyadenosine Triphosphate + D-Fructose + 35.5864 prot_B4YB29 => Deoxyadenosine Diphosphate + D-Fructose 6-Phosphate + Proton in the cytoplasm. Glycolysis / Glyconeogenesis EC:2.7.1.1, encoded by Hk1. MetaNetX MNXR105327.
- Deoxyadenosine Triphosphate + D-Fructose + 0.000696546 prot_E9Q9M6 => Deoxyadenosine Diphosphate + D-Fructose 6-Phosphate + Proton in the cytoplasm. Glycolysis / Glyconeogenesis EC:2.7.1.1, encoded by Hk2. MetaNetX MNXR105327.
- Deoxyadenosine Triphosphate + D-Fructose + 0.00508517 prot_D3Z2E4 => Deoxyadenosine Diphosphate + D-Fructose 6-Phosphate + Proton in the cytoplasm. Glycolysis / Glyconeogenesis EC:2.7.1.1, encoded by Hk3. MetaNetX MNXR105327.
- D-Glucose + Proton + Nicotinamide Adenine Dinucleotide Phosphate - Reduced + 7.83465 prot_Q8CG76 => Nicotinamide Adenine Dinucleotide Phosphate + D-Sorbitol in the cytoplasm. D sorbitol reductase (EC 1.1.1.19, 1.1.1.2, 1.1.1.21, 1.1.1.72), encoded by Akr7a5. MetaNetX MNXR104286.
- D-Glucose + Proton + Nicotinamide Adenine Dinucleotide Phosphate - Reduced + 0.379509 prot_Q3UJW9 => Nicotinamide Adenine Dinucleotide Phosphate + D-Sorbitol in the cytoplasm. D sorbitol reductase (EC 1.1.1.19, 1.1.1.2, 1.1.1.21, 1.1.1.72), encoded by Akr1a1. MetaNetX MNXR104286.
- D-Glucose + Proton + Nicotinamide Adenine Dinucleotide Phosphate - Reduced + 0.0787743 prot_P45376 => Nicotinamide Adenine Dinucleotide Phosphate + D-Sorbitol in the cytoplasm. D sorbitol reductase (EC 1.1.1.19, 1.1.1.2, 1.1.1.21, 1.1.1.72), encoded by Akr1b1. MetaNetX MNXR104286.